One subsystem of AGORA 1.03 Anaerotruncus colihominis DSM 17241, a genome-scale metabolic model of Anaerotruncus colihominis DSM 17241: 30 reactions and 3 genes.

1. 3-deoxy-D-manno-octulosonic-acid 8-phosphate synthease, reversible
   D-Arabinose 5-phosphate + H2O + Phosphoenolpyruvate <=> 3-Deoxy-D-manno-octulosonate 8-phosphate + phosphate  (cytosol)

2. 3-deoxy-manno-octulosonate-8-phosphatase, EC 3.1.3.45
   H2O + 3-Deoxy-D-manno-octulosonate 8-phosphate => 3-Deoxy-D-manno-2-octulosonate + phosphate  (cytosol)

3. 3-deoxy-manno-octulosonate cytidylyltransferase, EC 2.7.7.38
   CTP + 3-Deoxy-D-manno-2-octulosonate => CMP-3-deoxy-D-manno-octulosonate + Diphosphate  (cytosol)

4. 3-deoxy-D-manno-octulosonic acid transferase
   CMP-3-deoxy-D-manno-octulosonate + KDO-lipid IV(A) <=> CMP + H+ + KDO(2)-lipid IV(A)  (cytosol)

5. Endotoxin Synthesis (lauroyl transferase), EC 2.3.1.241
   Dodecanoyl-ACP (n-C12:0ACP) + KDO(2)-lipid IV(A) => acyl carrier protein + KDO(2)-lipid IV(A) with laurate  (cytosol)

6. Endotoxin Synthesis (myristoyl transferase), EC 2.3.1.243
   KDO(2)-lipid IV(A) with laurate + Myristoyl-ACP (n-C14:0ACP) => acyl carrier protein + KDO(2)-lipid (A)  (cytosol)

7. heptosyltransferase I (LPS core synthesis), EC 2.4
   ADP-L-glycero-D-manno-heptose + KDO(2)-lipid (A) => ADP + H+ + heptosyl-kdo2-lipidA  (cytosol)

8. heptosyltransferase II (LPS core synthesis), EC 2
   ADP-L-glycero-D-manno-heptose + heptosyl-kdo2-lipidA => ADP + H+ + heptosyl-heptosyl-kdo2-lipidA  (cytosol)

9. LPS heptose kinase I (LPS core synthesis)
   ATP + heptosyl-heptosyl-kdo2-lipidA => ADP + H+ + phospho-heptosyl-heptosyl-kdo2-lipidA  (cytosol)

10. heptosyltransferase III (LPS core synthesis)
   ADP-L-glycero-D-manno-heptose + phospho-heptosyl-heptosyl-kdo2-lipidA => ADP + H+ + heptosyl-phospho-heptosyl-heptosyl-kdo2-lipidA  (cytosol)

11. LPS heptose kinase II (LPS core synthesis)
   ATP + heptosyl-phospho-heptosyl-heptosyl-kdo2-lipidA => ADP + H+ + phospho-heptosyl-phospho-heptosyl-heptosyl-kdo2-lipidA  (cytosol)

12. 3-deoxy-D-manno-octulosonic acid transferase III (LPS core biosynthesis)
   CMP-3-deoxy-D-manno-octulosonate + phospho-heptosyl-phospho-heptosyl-heptosyl-kdo2-lipidA => CMP + H+ + kdo-phospho-heptosyl-phospho-heptosyl-heptosyl-kdo2-lipidA  (cytosol)

13. rhamnosyltransferase I (LPS core biosynthesis)
   dTDP-L-rhamnose + kdo-phospho-heptosyl-phospho-heptosyl-heptosyl-kdo2-lipidA => dTDP + H+ + inner core oligosaccharide lipid A (E coli)  (cytosol)

14. glucosyltransferase I (LPS core synthesis)
   inner core oligosaccharide lipid A (E coli) + UDPglucose => glucosyl-inner core oligosaccharide lipid A + H+ + UDP  (cytosol)

15. galactosyltransferase I (LPS core synthesis)
   glucosyl-inner core oligosaccharide lipid A + UDPglucose => galactosyl-glucosyl-inner core oligosaccharide lipid A + H+ + UDP  (cytosol)

16. glucosyltransferase II (LPS core synthesis)
   galactosyl-glucosyl-inner core oligosaccharide lipid A + UDPglucose => glucosyl-galactosyl-glucosyl-inner core oligosaccharide lipid A + H+ + UDP  (cytosol)

17. glucosyltransferase III (LPS core synthesis)
   glucosyl-galactosyl-glucosyl-inner core oligosaccharide lipid A + UDPglucose => glucosyl-glucosyl-galactosyl-glucosyl-inner core oligosaccharide lipid A + H+ + UDP  (cytosol)

18. heptosyltransferase IV (LPS core synthesis), EC 2.4.1.56
   ADP-L-glycero-D-manno-heptose + glucosyl-glucosyl-galactosyl-glucosyl-inner core oligosaccharide lipid A => ADP + core oligosaccharide lipid A + H+  (cytosol)

19. 3-deoxy-D-manno-octulosonic acid transferase, EC 2.4.99.12
   CMP-3-deoxy-D-manno-octulosonate + 2,3,23-Tetrakis(beta-hydroxymyristoyl)-D-glucosaminyl-1,6-beta-D-glucosamine 1,4-bisphosphate => CMP + H+ + KDO-lipid IV(A)  (cytosol)

20. sedoheptulose 7-phosphate isomerase (reversible)
   Sedoheptulose 7-phosphate <=> D-Glycero-D-manno-heptose 7-phosphate  (cytosol)
   Genes: 445972.6.peg.3301

21. D-glycero-D-manno-heptose 7-phosphate kinase
   ATP + D-Glycero-D-manno-heptose 7-phosphate => ADP + D-Glycero-D-manno-heptose 1,7-bisphosphate + H+  (cytosol)
   Genes: 445972.6.peg.3304

22. D-glycero-D-manno-heptose 1,7-bisphosphate phosphatase
   D-Glycero-D-manno-heptose 1,7-bisphosphate + H2O => D-Glycero-D-manno-heptose 1-phosphate + phosphate  (cytosol)

23. D-glycero-D-manno-hepose 1-phosphate adenyltransferase, EC 2.7.7.70
   ATP + D-Glycero-D-manno-heptose 1-phosphate + H+ => ADP-D-glycero-D-manno-heptose + Diphosphate  (cytosol)
   Genes: 445972.6.peg.3304

24. ADP-D-glycero-D-manno-heptose epimerase, EC 5.1.3.20
   ADP-D-glycero-D-manno-heptose => ADP-L-glycero-D-manno-heptose  (cytosol)

25. dTDP-4-dehydrorhamnose reductase, reversible
   dTDP-4-dehydro-6-deoxy-L-mannose(2-) + H+ + NADPH <=> dTDP-L-rhamnose + NADP+  (cytosol)
   Genes: 445972.6.peg.97

26. UDP-3-O-acetylglucosamine deacetylase, EC 3.5.1.108
   H2O + UDP-3-O-(3-hydroxytetradecanoyl)-N-acetylglucosamine => acetate + UDP-3-O-(3-hydroxytetradecanoyl)-D-glucosamine  (cytosol)

27. UDP-3-O-(3-hydroxymyristoyl)glucosamine acyltransferase, EC 2.3.1.191
   (R)-3-Hydroxytetradecanoyl-[acyl-carrier protein] + UDP-3-O-(3-hydroxytetradecanoyl)-D-glucosamine => acyl carrier protein + H+ + UDP-2,3-bis(3-hydroxytetradecanoyl)glucosamine  (cytosol)

28. Lipid A disaccaride synthase, EC 2.4.1.182
   2,3-Bis(3-hydroxytetradecanoyl)-beta-D-glucosaminyl 1-phosphate + UDP-2,3-bis(3-hydroxytetradecanoyl)glucosamine => H+ + Lipid A Disaccharide + UDP  (cytosol)

29. Tetraacyldisaccharide 4kinase, EC 2.7.1.130
   ATP + Lipid A Disaccharide => ADP + H+ + 2,3,23-Tetrakis(beta-hydroxymyristoyl)-D-glucosaminyl-1,6-beta-D-glucosamine 1,4-bisphosphate  (cytosol)

30. UDP-sugar hydrolase, EC 3.6.1.54
   H2O + UDP-2,3-bis(3-hydroxytetradecanoyl)glucosamine => 2 H+ + 2,3-Bis(3-hydroxytetradecanoyl)-beta-D-glucosaminyl 1-phosphate + UMP  (cytosol)

Subsystem: Lipopolysaccharide biosynthesis